phaeogem Ectocarpus sp3 FEMALE: ethylmalonyl-CoA pathway
Organism: Ectocarpus
3 reactions and 8 genes.

- (3R)-3-hydroxybutanoyl-CoA <=> crotonyl-CoA + H2O in the cytosol. rxn03874, encoded by Ecto_sp3_F_contig6040_14009_1.
- 2 acetyl-CoA <=> acetoacetyl-CoA + CoA in the cytosol. acetyl-CoA C-acetyltransferase, encoded by (Ecto_sp3_F_contig4990_12470_1) or (Ecto_sp3_F_contig3257_9408_1) or (Ecto_sp3_F_contig3874_10567_1) or (Ecto_sp3_F_contig1393_2885_1) or (Ecto_sp3_F_contig3467_9823_1) or (Ecto_sp3_F_contig35337_9960_1).
- (2R)-ethylmalonyl-CoA => (2S)-methylsuccinyl-CoA in the cytosol. (2R)-ethylmalonyl-CoA CoA-carbonylmutase, encoded by Ecto_sp3_F_contig1315_2407_1.